# Metabolic pathways - Klebsiella pneumoniae subsp. pneumoniae KPNIH32 (part 6 of 12)
KEGG pathway kpg01100
Organism: Klebsiella pneumoniae subsp. pneumoniae KPNIH32 (Prokaryotes > Bacteria > Enterobacteria > Klebsiella)
Genes are placed on KEGG's reference pathway by orthology. The organism may not use every step.

Fatty acid biosynthesis, initiation (module M00082, complete in this genome)
Step 4: Acetyl-[acyl-carrier protein] + Malonyl-[acyl-carrier protein] <=> Acetoacetyl-[acp]. Reaction R04355 (KPNIH32_19430, KPNIH32_10205, KPNIH32_13885), as in step 1 of module M00083.
Alternative to steps 3-4: Acetyl-CoA + Malonyl-[acyl-carrier protein] <=> Acetoacetyl-[acp]. Acetyl-CoA + Malonyl-[acyl-carrier protein] <=> Acetoacetyl-[acp] + CoA + CO2 (R10707, EC 2.3.1.180). Catalysed by 3-oxoacyl-[acyl-carrier-protein] synthase III: KPNIH32_10185.

Pyruvate oxidation, pyruvate => acetyl-CoA (module M00307, complete in this genome)
Step 1: Pyruvate + Thiamin diphosphate => 2-(alpha-Hydroxyethyl)thiamine diphosphate. Pyruvate + Thiamin diphosphate <=> 2-(alpha-Hydroxyethyl)thiamine diphosphate + CO2 (R00014, EC 1.2.4.1, 2.2.1.6). Catalysed by pyruvate dehydrogenase E1 component: aceE (KPNIH32_04450); acetolactate synthase I/II/III large subunit: KPNIH32_00625, KPNIH32_04260, KPNIH32_15375, KPNIH32_21770, KPNIH32_23145, KPNIH32_27295; acetolactate synthase I/III small subunit: ilvH, KPNIH32_27290; acetolactate synthase II small subunit: ilvM.
Step 2: 2-(alpha-Hydroxyethyl)thiamine diphosphate + Enzyme N6-(lipoyl)lysine <=> [Dihydrolipoyllysine-residue acetyltransferase] S-acetyldihydrolipoyllysine + Thiamin diphosphate (R03270, EC 1.2.4.1). Catalysed by pyruvate dehydrogenase E1 component: aceE.
Step 3: [Dihydrolipoyllysine-residue acetyltransferase] S-acetyldihydrolipoyllysine => Acetyl-CoA + Enzyme N6-(dihydrolipoyl)lysine. Acetyl-CoA + Enzyme N6-(dihydrolipoyl)lysine <=> CoA + [Dihydrolipoyllysine-residue acetyltransferase] S-acetyldihydrolipoyllysine (R02569, EC 2.3.1.12). Catalysed by pyruvate dehydrogenase E2 component (dihydrolipoyllysine-residue acetyltransferase): aceF (KPNIH32_04455), KPNIH32_05260.
Alternative to steps 1-3: Pyruvate <=> Acetyl-CoA. Pyruvate + CoA + NAD+ <=> Acetyl-CoA + CO2 + NADH + H+ (R00209, EC 1.2.1.104). Catalysed by pyruvate dehydrogenase E1 component: aceE; dihydrolipoyl dehydrogenase: KPNIH32_04460, KPNIH32_05255; pyruvate dehydrogenase E2 component (dihydrolipoyllysine-residue acetyltransferase): aceF, KPNIH32_05260. Alternatively: 2 Reduced ferredoxin + Acetyl-CoA + CO2 + 2 H+ <=> 2 Oxidized ferredoxin + Pyruvate + CoA (R01196, EC 1.2.7.1). Catalysed by pyruvate-ferredoxin/flavodoxin oxidoreductase: KPNIH32_12085. Alternatively: Pyruvate + CoA + Oxidized flavodoxin <=> Acetyl-CoA + CO2 + Reduced flavodoxin (R10866, EC 1.2.8.1). Catalysed by pyruvate-ferredoxin/flavodoxin oxidoreductase: KPNIH32_12085.
Step 4: Enzyme N6-(dihydrolipoyl)lysine <=> Enzyme N6-(lipoyl)lysine. Reaction R07618 (KPNIH32_04460, KPNIH32_05255), as in step 6 of module M00009.

dTDP-L-Rha biosynthesis, Glc-1P => dTDP-L-Rha (module M00793, complete in this genome)
Step 1: D-Glucose 1-phosphate <=> dTDP-glucose. dTTP + D-Glucose 1-phosphate <=> Diphosphate + dTDP-glucose (R02328, EC 2.7.7.24). Catalysed by glucose-1-phosphate thymidylyltransferase: KPNIH32_00740, KPNIH32_18340.
Step 2: dTDP-glucose <=> dTDP-4-oxo-6-deoxy-D-glucose. dTDP-glucose <=> dTDP-4-oxo-6-deoxy-D-glucose + H2O (R06513, EC 4.2.1.46). Catalysed by dTDP-glucose 4,6-dehydratase: KPNIH32_00735, KPNIH32_18345.
Step 3: dTDP-4-oxo-6-deoxy-D-glucose <=> dTDP-4-dehydro-beta-L-rhamnose (R06514, EC 5.1.3.13). Catalysed by dTDP-4-dehydrorhamnose 3,5-epimerase: KPNIH32_18330.
Step 4: dTDP-4-dehydro-beta-L-rhamnose <=> dTDP-L-rhamnose. dTDP-L-rhamnose + NADP+ <=> dTDP-4-dehydro-beta-L-rhamnose + NADPH + H+ (R02777, EC 1.1.1.133). Catalysed by dTDP-4-dehydrorhamnose reductase: KPNIH32_18335.

Glycogen biosynthesis, glucose-1P => glycogen/starch (module M00854, complete in this genome)
Step 1: D-Glucose 1-phosphate <=> UDP-glucose. UTP + D-Glucose 1-phosphate <=> Diphosphate + UDP-glucose (R00289, EC 2.7.7.9). Catalysed by UTP--glucose-1-phosphate uridylyltransferase: KPNIH32_16155, KPNIH32_18400.
Step 2: UDP-glucose <=> Amylose. Reaction R00292. No gene is listed for this step.
Step 3: From the substrate of step 1: D-Glucose 1-phosphate <=> ADP-glucose. ATP + D-Glucose 1-phosphate <=> Diphosphate + ADP-glucose (R00948, EC 2.7.7.27). Catalysed by glucose-1-phosphate adenylyltransferase: glgC (KPNIH32_25825).
Step 4: ADP-glucose <=> Amylose. ADP-glucose + Amylose <=> ADP + Amylose (R02421, EC 2.4.1.21). Catalysed by starch synthase: glgA (KPNIH32_25820).
Step 5: Amylose <=> Starch (R02110, EC 2.4.1.18). Catalysed by 1,4-alpha-glucan branching enzyme: KPNIH32_25835.

Lipoic acid biosynthesis, plants and bacteria, octanoyl-ACP => dihydrolipoyl-E2/H (module M00881, complete in this genome)
Step 1: Octanoyl-[acp] <=> [Lipoyl-carrier protein E2]-N6-octanoyl-L-lysine. Octanoyl-[acp] + Lipoyl-carrier protein E2 <=> [Lipoyl-carrier protein E2]-N6-octanoyl-L-lysine + Acyl-carrier protein (R12427, EC 2.3.1.181). Catalysed by lipoyl(octanoyl) transferase: KPNIH32_07800.
Step 2: [Lipoyl-carrier protein E2]-N6-octanoyl-L-lysine <=> Enzyme N6-(dihydrolipoyl)lysine. [Lipoyl-carrier protein E2]-N6-octanoyl-L-lysine + [Fe-S] cluster scaffold protein carrying a [4Fe-4S]2+ cluster + 2 S-Adenosyl-L-methionine + 2 Reduced [2Fe-2S] ferredoxin + 8 H+ <=> Enzyme N6-(dihydrolipoyl)lysine + [Fe-S] cluster scaffold protein + 2 Hydrogen sulfide + 4 Fe2+ + 2 L-Methionine + 2 5'-Deoxyadenosine + 2 Oxidized [2Fe-2S] ferredoxin (R12423, EC 2.8.1.8). Catalysed by lipoyl synthase: KPNIH32_07790.
Step 3: From the substrate of step 1: Octanoyl-[acp] <=> [Glycine cleavage system H]-N6-octanoyl-L-lysine. Octanoyl-[acp] + Glycine cleavage system H <=> [Glycine cleavage system H]-N6-octanoyl-L-lysine + Acyl-carrier protein (R12428, EC 2.3.1.181). Catalysed by lipoyl(octanoyl) transferase: KPNIH32_07800.
Step 4: [Glycine cleavage system H]-N6-octanoyl-L-lysine <=> Dihydrolipoylprotein. [Glycine cleavage system H]-N6-octanoyl-L-lysine + [Fe-S] cluster scaffold protein carrying a [4Fe-4S]2+ cluster + 2 S-Adenosyl-L-methionine + 2 Reduced [2Fe-2S] ferredoxin + 8 H+ <=> Dihydrolipoylprotein + [Fe-S] cluster scaffold protein + 2 Hydrogen sulfide + 4 Fe2+ + 2 L-Methionine + 2 5'-Deoxyadenosine + 2 Oxidized [2Fe-2S] ferredoxin (R12424, EC 2.8.1.8). Catalysed by lipoyl synthase: KPNIH32_07790.

Thiamine salvage pathway, HMP/HET => TMP (module M00899, complete in this genome)
Step 1: 5-(2-Hydroxyethyl)-4-methylthiazole <=> 4-Methyl-5-(2-phosphooxyethyl)thiazole. ATP + 5-(2-Hydroxyethyl)-4-methylthiazole <=> ADP + 4-Methyl-5-(2-phosphooxyethyl)thiazole (R04448, EC 2.7.1.50). Catalysed by hydroxyethylthiazole kinase: KPNIH32_18585.
Step 2: New starting compound: 4-Amino-5-hydroxymethyl-2-methylpyrimidine <=> 4-Amino-2-methyl-5-(phosphooxymethyl)pyrimidine. ATP + 4-Amino-5-hydroxymethyl-2-methylpyrimidine <=> ADP + 4-Amino-2-methyl-5-(phosphooxymethyl)pyrimidine (R03471, EC 2.7.1.49). Catalysed by hydroxymethylpyrimidine/phosphomethylpyrimidine kinase: KPNIH32_18580.
Step 3: 4-Amino-2-methyl-5-(phosphooxymethyl)pyrimidine <=> 4-Amino-5-hydroxymethyl-2-methylpyrimidine diphosphate. Reaction R04509 (KPNIH32_18580), as in step 7 of module M00127.
Step 4: 4-Amino-5-hydroxymethyl-2-methylpyrimidine diphosphate + 4-Methyl-5-(2-phosphooxyethyl)thiazole <=> Thiamin monophosphate. 4-Amino-5-hydroxymethyl-2-methylpyrimidine diphosphate + 4-Methyl-5-(2-phosphooxyethyl)thiazole <=> Diphosphate + Thiamin monophosphate (R03223, EC 2.5.1.3). Catalysed by thiamine-phosphate pyrophosphorylase: KPNIH32_01190.

dTDP-D-Fuc4NAc biosynthesis, Glc-1P => dTDP-D-Fuc4NAc (module M01025, complete in this genome)
Step 1: D-Glucose 1-phosphate <=> dTDP-glucose. Reaction R02328 (KPNIH32_00740, KPNIH32_18340), as in step 1 of module M00793.
Step 2: dTDP-glucose <=> dTDP-4-oxo-6-deoxy-D-glucose. Reaction R06513 (KPNIH32_00735, KPNIH32_18345), as in step 2 of module M00793.
Step 3: dTDP-4-oxo-6-deoxy-D-glucose <=> dTDP-4-amino-4,6-dideoxy-D-galactose. dTDP-4-amino-4,6-dideoxy-D-galactose + 2-Oxoglutarate <=> dTDP-4-oxo-6-deoxy-D-glucose + L-Glutamate (R04438, EC 2.6.1.59). Catalysed by dTDP-4-amino-4,6-dideoxygalactose transaminase: KPNIH32_00750.
Step 4: dTDP-4-amino-4,6-dideoxy-D-galactose <=> dTDP-4-acetamido-4,6-dideoxy-alpha-D-galactose. Acetyl-CoA + dTDP-4-amino-4,6-dideoxy-D-galactose <=> CoA + dTDP-4-acetamido-4,6-dideoxy-alpha-D-galactose (R10142, EC 2.3.1.210). Catalysed by dTDP-4-amino-4,6-dideoxy-D-galactose acyltransferase: KPNIH32_00745.

Serine biosynthesis, glycerate-3P => serine (module M00020, complete in this genome)
Step 1: 3-Phospho-D-glycerate <=> 3-Phosphonooxypyruvate. 3-Phospho-D-glycerate + NAD+ <=> 3-Phosphonooxypyruvate + NADH + H+ (R01513, EC 1.1.1.95). Catalysed by D-3-phosphoglycerate dehydrogenase / 2-oxoglutarate reductase: KPNIH32_05225, KPNIH32_07665, KPNIH32_23075.
Step 2: 3-Phosphonooxypyruvate <=> O-Phospho-L-serine. O-Phospho-L-serine + 2-Oxoglutarate <=> 3-Phosphonooxypyruvate + L-Glutamate (R04173, EC 2.6.1.52). Catalysed by phosphoserine aminotransferase: KPNIH32_09450.
Step 3: O-Phospho-L-serine <=> L-Serine. O-Phospho-L-serine + H2O <=> L-Serine + Orthophosphate (R00582, EC 3.1.3.3). Catalysed by phosphoserine phosphatase: serB (KPNIH32_03745).

Phenylalanine biosynthesis, chorismate => phenylpyruvate => phenylalanine (module M00024, complete in this genome)
Step 1: Chorismate <=> Prephenate (R01715, EC 5.4.99.5). Catalysed by chorismate mutase / prephenate dehydratase: pheA (KPNIH32_20780); chorismate mutase / prephenate dehydrogenase: tyrA (KPNIH32_20790).
Step 2: Prephenate <=> Phenylpyruvate. Prephenate <=> Phenylpyruvate + H2O + CO2 (R01373, EC 4.2.1.51, 4.2.1.91). Catalysed by cyclohexadienyl dehydratase: KPNIH32_21215; chorismate mutase / prephenate dehydratase: pheA.
Step 3: Phenylpyruvate <=> L-Phenylalanine. L-Phenylalanine + 2-Oxoglutarate <=> Phenylpyruvate + L-Glutamate (R00694, EC 2.6.1.1, 2.6.1.57, 2.6.1.9). Catalysed by aspartate aminotransferase: KPNIH32_09550; histidinol-phosphate aminotransferase: KPNIH32_18205; aromatic-amino-acid transaminase: KPNIH32_01540, KPNIH32_12015.

Tyrosine biosynthesis, chorismate => HPP => tyrosine (module M00025, complete in this genome)
Step 1: Chorismate <=> Prephenate. Reaction R01715 (pheA, tyrA), as in step 1 of module M00024.
Step 2: Prephenate <=> 3-(4-Hydroxyphenyl)pyruvate. Prephenate + NAD+ <=> 3-(4-Hydroxyphenyl)pyruvate + CO2 + NADH + H+ (R01728, EC 1.3.1.12). Catalysed by chorismate mutase / prephenate dehydrogenase: tyrA.
Step 3: 3-(4-Hydroxyphenyl)pyruvate <=> L-Tyrosine. L-Tyrosine + 2-Oxoglutarate <=> 3-(4-Hydroxyphenyl)pyruvate + L-Glutamate (R00734, EC 2.6.1.1, 2.6.1.57, 2.6.1.9). Catalysed by aspartate aminotransferase: KPNIH32_09550; histidinol-phosphate aminotransferase: KPNIH32_18205; aromatic-amino-acid transaminase: KPNIH32_01540, KPNIH32_12015.

Proline biosynthesis, glutamate => proline (module M00015, complete in this genome)
Step 1: L-Glutamate <=> L-Glutamyl 5-phosphate. ATP + L-Glutamate <=> ADP + L-Glutamyl 5-phosphate (R00239, EC 2.7.2.11). Catalysed by glutamate 5-kinase: KPNIH32_05360.
Step 2: L-Glutamyl 5-phosphate <=> L-Glutamate 5-semialdehyde. L-Glutamate 5-semialdehyde + Orthophosphate + NADP+ <=> L-Glutamyl 5-phosphate + NADPH + H+ (R03313, EC 1.2.1.41). Catalysed by glutamate-5-semialdehyde dehydrogenase: KPNIH32_05355.
Step 3: L-Glutamate 5-semialdehyde <=> (S)-1-Pyrroline-5-carboxylate. L-Glutamate 5-semialdehyde <=> (S)-1-Pyrroline-5-carboxylate + H2O (R03314). Non-enzymatic.
Step 4: (S)-1-Pyrroline-5-carboxylate <=> L-Proline. L-Proline + NADP+ <=> (S)-1-Pyrroline-5-carboxylate + NADPH + H+ (R01251, EC 1.5.1.2). Catalysed by pyrroline-5-carboxylate reductase: KPNIH32_05620.

Betaine biosynthesis, choline => betaine (module M00555, complete in this genome)
Step 1: Choline <=> Betaine aldehyde. Choline + Acceptor <=> Betaine aldehyde + Reduced acceptor (R01025, EC 1.1.99.1). Catalysed by choline dehydrogenase: KPNIH32_07390.
Step 2: Betaine aldehyde <=> Betaine. Betaine aldehyde + NAD+ + H2O <=> Betaine + NADH + 2 H+ (R02565, EC 1.2.1.8). Catalysed by betaine-aldehyde dehydrogenase: KPNIH32_07395. Alternatively: Betaine aldehyde + NADP+ + H2O <=> Betaine + NADPH + 2 H+ (R02566, EC 1.2.1.8). Catalysed by betaine-aldehyde dehydrogenase: KPNIH32_07395.

Assimilatory nitrate reduction, nitrate => ammonia (module M00531, complete in this genome)
Step 1: Nitrate <=> Nitrite. Nitrite + Acceptor + H2O <=> Nitrate + Reduced acceptor (R00798, EC 1.7.99.-). Catalysed by nitrate reductase / nitrite oxidoreductase, alpha subunit: narZ (KPNIH32_14455), narZ (KPNIH32_16215); nitrate reductase / nitrite oxidoreductase, beta subunit: narH (KPNIH32_14460), narH (KPNIH32_16210); assimilatory nitrate reductase catalytic subunit: KPNIH32_16245; nitrate reductase gamma subunit: narI (KPNIH32_14470), narI (KPNIH32_16200).
Step 2: Nitrite <=> Ammonia. Ammonia + 3 NAD+ + 2 H2O <=> Nitrite + 3 NADH + 3 H+ (R00787, EC 1.7.1.15, 1.7.1.4). Catalysed by nitrite reductase [NAD(P)H]: KPNIH32_16250; nitrite reductase (NADH) large subunit: KPNIH32_25595; nitrite reductase (NADH) small subunit: nirD (KPNIH32_25600). Alternatively: Ammonia + 3 NADP+ + 2 H2O <=> Nitrite + 3 NADPH + 3 H+ (R00789, EC 1.7.1.4). Catalysed by nitrite reductase [NAD(P)H]: KPNIH32_16250.

Phosphatidylethanolamine (PE) biosynthesis, PA => PS => PE (module M00093, complete in this genome)
Step 1: Phosphatidate <=> CDP-diacylglycerol. CTP + Phosphatidate <=> Diphosphate + CDP-diacylglycerol (R01799, EC 2.7.7.41). Catalysed by phosphatidate cytidylyltransferase: cdsA (KPNIH32_04845).
Step 2: CDP-diacylglycerol <=> Phosphatidylserine. CDP-diacylglycerol + L-Serine <=> CMP + Phosphatidylserine (R01800, EC 2.7.8.8). Catalysed by CDP-diacylglycerol---serine O-phosphatidyltransferase: pssA (KPNIH32_20715).
Step 3: Phosphatidylserine <=> Phosphatidylethanolamine. Phosphatidylserine <=> Phosphatidylethanolamine + CO2 (R02055, EC 4.1.1.65). Catalysed by phosphatidylserine decarboxylase: psd (KPNIH32_02215).

Arginine biosynthesis, ornithine => arginine (module M00844, complete in this genome)
Step 1: Carbamoyl phosphate + L-Ornithine <=> L-Citrulline. Carbamoyl phosphate + L-Ornithine <=> Orthophosphate + L-Citrulline (R01398, EC 2.1.3.3). Catalysed by ornithine carbamoyltransferase: KPNIH32_02775.
Step 2: L-Citrulline + L-Aspartate <=> N-(L-Arginino)succinate. ATP + L-Citrulline + L-Aspartate <=> AMP + Diphosphate + N-(L-Arginino)succinate (R01954, EC 6.3.4.5). Catalysed by argininosuccinate synthase: KPNIH32_24650.
Step 3: N-(L-Arginino)succinate <=> L-Arginine + Fumarate. N-(L-Arginino)succinate <=> Fumarate + L-Arginine (R01086, EC 4.3.2.1). Catalysed by argininosuccinate lyase: KPNIH32_00530.

Cysteine biosynthesis, serine => cysteine (module M00021, complete in this genome)
Step 1: L-Serine <=> O-Acetyl-L-serine. L-Serine + Acetyl-CoA <=> O-Acetyl-L-serine + CoA (R00586, EC 2.3.1.30). Catalysed by serine O-acetyltransferase: cysE (KPNIH32_26645).
Step 2: O-Acetyl-L-serine + Hydrogen sulfide <=> L-Cysteine. O-Acetyl-L-serine + Hydrogen sulfide <=> L-Cysteine + Acetate (R00897, EC 2.5.1.47). Catalysed by cysteine synthase: KPNIH32_19685.

C10-C20 isoprenoid biosynthesis, bacteria (module M00364, complete in this genome)
Step 1: Dimethylallyl diphosphate + Isopentenyl diphosphate <=> Geranyl diphosphate. Dimethylallyl diphosphate + Isopentenyl diphosphate <=> Diphosphate + Geranyl diphosphate (R01658, EC 2.5.1.1). Catalysed by farnesyl diphosphate synthase: KPNIH32_05850.
Step 2: Geranyl diphosphate + Isopentenyl diphosphate <=> trans,trans-Farnesyl diphosphate. Geranyl diphosphate + Isopentenyl diphosphate <=> Diphosphate + trans,trans-Farnesyl diphosphate (R02003, EC 2.5.1.10). Catalysed by farnesyl diphosphate synthase: KPNIH32_05850.
Step 3: trans,trans-Farnesyl diphosphate + Isopentenyl diphosphate <=> Geranylgeranyl diphosphate. Reaction R02061. No gene is listed for this step.

Glutathione biosynthesis, glutamate => glutathione (module M00118, complete in this genome)
Step 1: L-Glutamate <=> gamma-L-Glutamyl-L-cysteine. ATP + L-Glutamate + L-Cysteine <=> ADP + Orthophosphate + gamma-L-Glutamyl-L-cysteine (R00894, EC 6.3.2.2). Catalysed by glutamate---cysteine ligase: KPNIH32_21425; glutamate---cysteine ligase / carboxylate-amine ligase: KPNIH32_07305.
Step 2: gamma-L-Glutamyl-L-cysteine <=> Glutathione. ATP + gamma-L-Glutamyl-L-cysteine + Glycine <=> ADP + Orthophosphate + Glutathione (R00497, EC 6.3.2.3). Catalysed by glutathione synthase: KPNIH32_23260.

Phosphate acetyltransferase-acetate kinase pathway, acetyl-CoA => acetate (module M00579, complete in this genome)
Step 1: Acetyl-CoA <=> Acetyl phosphate. Acetyl-CoA + Orthophosphate <=> CoA + Acetyl phosphate (R00230, EC 2.3.1.8). Catalysed by phosphotransacetylase: KPNIH32_19855; phosphate acetyltransferase: KPNIH32_19295.
Step 2: Acetyl phosphate <=> Acetate. ATP + Acetate <=> ADP + Acetyl phosphate (R00315, EC 2.7.2.1). Catalysed by acetate kinase: KPNIH32_19290.

Glycogen degradation, glycogen => glucose-6P (module M00855, complete in this genome)
Step 1: Starch <=> D-Glucose 1-phosphate. Starch + Orthophosphate <=> Amylose + D-Glucose 1-phosphate (R02111, EC 2.4.1.1). Catalysed by glycogen phosphorylase: KPNIH32_25775, KPNIH32_25815; 4-alpha-glucanotransferase: malQ (KPNIH32_25770); pullulanase: KPNIH32_04700; glycogen debranching enzyme: KPNIH32_25830.
Step 2: D-Glucose 1-phosphate <=> D-Glucose 6-phosphate (R08639, EC 5.4.2.2). Catalysed by phosphoglucomutase: KPNIH32_08055.

Proline degradation, proline => glutamate (module M00970, complete in this genome)
Step 1: L-Proline <=> (S)-1-Pyrroline-5-carboxylate. L-Proline + Quinone <=> (S)-1-Pyrroline-5-carboxylate + Hydroquinone (R01253, EC 1.5.5.2). Catalysed by RHH-type transcriptional regulator, proline utilization regulon repressor / proline dehydrogenase / delta 1-pyrroline-5-carboxylate dehydrogenase: putA (KPNIH32_09945).
Step 2: (S)-1-Pyrroline-5-carboxylate <=> L-Glutamate 5-semialdehyde. L-Glutamate 5-semialdehyde <=> (S)-1-Pyrroline-5-carboxylate + H2O (R03314). Non-enzymatic.
Step 3: L-Glutamate 5-semialdehyde <=> L-Glutamate. L-Glutamate 5-semialdehyde + NADP+ + H2O <=> L-Glutamate + NADPH + H+ (R13148, EC 1.2.1.88). Catalysed by RHH-type transcriptional regulator, proline utilization regulon repressor / proline dehydrogenase / delta 1-pyrroline-5-carboxylate dehydrogenase: putA.

UDP-ManNAcA biosynthesis, UDP-GlcNAc => UDP-ManNAcA (module M01014, complete in this genome)
Step 1: UDP-N-acetyl-alpha-D-glucosamine <=> UDP-N-acetyl-D-mannosamine (R00420, EC 5.1.3.14). Catalysed by UDP-N-acetylglucosamine 2-epimerase (non-hydrolysing): KPNIH32_00725.
Step 2: UDP-N-acetyl-D-mannosamine <=> UDP-N-acetyl-D-mannosaminouronate. UDP-N-acetyl-D-mannosamine + 2 NAD+ + H2O <=> UDP-N-acetyl-D-mannosaminouronate + 2 NADH + 2 H+ (R03317, EC 1.1.1.336). Catalysed by UDP-N-acetyl-D-mannosaminuronic acid dehydrogenase: wecC (KPNIH32_00730).

Cobalamin biosynthesis, anaerobic, uroporphyrinogen III => sirohydrochlorin => cobyrinate a,c-diamide (module M00924, partly present)
Step 1: Uroporphyrinogen III <=> Precorrin 2. Reaction R03194 (KPNIH32_21920, cysG, KPNIH32_00810), as in step 6 of module M00846.
Step 2: Precorrin 2 <=> Sirohydrochlorin. Reaction R03947 (KPNIH32_21920, cysG), as in step 7 of module M00846.
Step 3: Sirohydrochlorin <=> Cobalt-sirohydrochlorin. Sirohydrochlorin + Cobalt ion <=> Cobalt-sirohydrochlorin + 2 H+ (R05807, EC 4.99.1.3). Catalysed by sirohydrochlorin cobaltochelatase: KPNIH32_22255.
Step 4: Cobalt-sirohydrochlorin <=> Cobalt-factor III. Cobalt-sirohydrochlorin + S-Adenosyl-L-methionine <=> Cobalt-factor III + S-Adenosyl-L-homocysteine (R05808, EC 2.1.1.151). Catalysed by precorrin-2/cobalt-factor-2 C20-methyltransferase: KPNIH32_22250.
Step 5: Cobalt-factor III <=> Cobalt-precorrin 4. S-Adenosyl-L-methionine + Cobalt-factor III + Reduced acceptor <=> S-Adenosyl-L-homocysteine + Cobalt-precorrin 4 + Acceptor (R11580, EC 2.1.1.272). Catalysed by precorrin-3B C17-methyltransferase / cobalt-factor III methyltransferase: cbiH (KPNIH32_22265).
Step 6: Cobalt-precorrin 4 <=> Cobalt-precorrin 5A. Cobalt-precorrin 4 + S-Adenosyl-L-methionine <=> Cobalt-precorrin 5A + S-Adenosyl-L-homocysteine (R05810, EC 2.1.1.271). Catalysed by precorrin-4/cobalt-precorrin-4 C11-methyltransferase: cbiF (KPNIH32_22275).
Step 7: Cobalt-precorrin 5A <=> Cobalt-precorrin 5B. Cobalt-precorrin 5A + H2O <=> Cobalt-precorrin 5B + Acetaldehyde (R07772, EC 3.7.1.12). Catalysed by cobalt-precorrin 5A hydrolase: KPNIH32_22270.
Step 8: Cobalt-precorrin 5B <=> Cobalt-precorrin 6. Cobalt-precorrin 5B + S-Adenosyl-L-methionine <=> Cobalt-precorrin 6 + S-Adenosyl-L-homocysteine (R07773, EC 2.1.1.195). Catalysed by cobalt-precorrin-5B (C1)-methyltransferase: cbiD (KPNIH32_22290).
Step 9: Cobalt-precorrin 6 <=> Cobalt-dihydro-precorrin 6. Cobalt-precorrin 6 + NADH + H+ <=> Cobalt-dihydro-precorrin 6 + NAD+ (R05812, EC 1.3.1.106). Catalysed by precorrin-6A/cobalt-precorrin-6A reductase: KPNIH32_22260.
Step 10: Cobalt-dihydro-precorrin 6 <=> Cobalt-precorrin 7. Cobalt-dihydro-precorrin 6 + S-Adenosyl-L-methionine <=> Cobalt-precorrin 7 + S-Adenosyl-L-homocysteine + CO2 (R07774, EC 2.1.1.196). Catalysed by cobalt-precorrin-6B (C15)-methyltransferase: KPNIH32_22280.
Step 11: Cobalt-precorrin 7 <=> Cobalt-precorrin 8. Cobalt-precorrin 7 + S-Adenosyl-L-methionine <=> Cobalt-precorrin 8 + S-Adenosyl-L-homocysteine (R07775, EC 2.1.1.289). Catalysed by cobalt-precorrin-7 (C5)-methyltransferase: KPNIH32_22285.
Step 12: Cobalt-precorrin 8 <=> Cobyrinate (R05814, EC 5.4.99.60). Catalysed by precorrin-8X/cobalt-precorrin-8 methylmutase: cbiC (KPNIH32_22295).
Step 13: Cobyrinate <=> Cob(II)yrinate a,c diamide. Cobyrinate + 2 L-Glutamine + 2 ATP + 2 H2O <=> Cob(II)yrinate a,c diamide + 2 L-Glutamate + 2 ADP + 2 Orthophosphate (R05815, EC 6.3.5.11). Catalysed by cobyrinic acid a,c-diamide synthase: KPNIH32_22305.

Reductive citrate cycle (Arnon-Buchanan cycle) (module M00173, partly present)
Step 1: Acetyl-CoA <=> Pyruvate. Reaction R01196 (KPNIH32_12085), as in the alternative to steps 1-3 of module M00307. Alternatively: Reaction R10866 (KPNIH32_12085), as in the alternative to steps 1-3 of module M00307.
Step 2: Pyruvate <=> Phosphoenolpyruvate. ATP + Pyruvate + H2O <=> AMP + Phosphoenolpyruvate + Orthophosphate (R00199, EC 2.7.9.2). Catalysed by pyruvate, water dikinase: KPNIH32_15920.
Step 3: Phosphoenolpyruvate <=> Oxaloacetate. Orthophosphate + Oxaloacetate <=> H2O + Phosphoenolpyruvate + CO2 (R00345, EC 4.1.1.31). Catalysed by phosphoenolpyruvate carboxylase: KPNIH32_00510.
Step 4: Oxaloacetate <=> (S)-Malate. Reaction R00342 (KPNIH32_24930), as in step 10 of module M00009.
Step 5: (S)-Malate <=> Fumarate. Reaction R01082 (KPNIH32_15750, KPNIH32_12400, KPNIH32_12565, fumC), as in step 9 of module M00009.
Step 6: Fumarate <=> Succinate. Reaction R02164 (sdhA, sdhB, sdhC, sdhD, KPNIH32_02195, KPNIH32_02190, KPNIH32_02185, KPNIH32_02180), as in step 8 of module M00009. Alternatively: Succinate + NAD+ <=> Fumarate + NADH + H+ (R00402, EC 1.3.1.6). Catalysed by fumarate reductase (NADH): KPNIH32_12580.
Step 7: Succinate <=> Succinyl-CoA. Reaction R00405 (KPNIH32_08190, sucC), as in step 7 of module M00009.
Step 8: Succinyl-CoA <=> 2-Oxoglutarate. Reaction R01197. No gene is listed for this step.
Step 9: 2-Oxoglutarate <=> Isocitrate. Reaction R00267 (KPNIH32_10435), as in step 3 of module M00009.
Step 10: Isocitrate <=> cis-Aconitate. Reaction R01900 (KPNIH32_04485, KPNIH32_11200), as in step 2 of module M00009.
Step 11: cis-Aconitate <=> Citrate. Reaction R01325 (KPNIH32_04485, KPNIH32_11200), as in step 2 of module M00009.
Step 12: Citrate <=> (3S)-Citryl-CoA. Reaction R01322. No gene is listed for this step.
Step 13: (3S)-Citryl-CoA <=> Oxaloacetate + Acetyl-CoA. Reaction R00354. No gene is listed for this step.

Reductive pentose phosphate cycle (Calvin cycle) (module M00165, partly present)
Step 1: CO2 + D-Ribulose 1,5-bisphosphate <=> 3-Phospho-D-glycerate. Reaction R00024. No gene is listed for this step.
Step 2: 3-Phospho-D-glycerate <=> 3-Phospho-D-glyceroyl phosphate. Reaction R01512 (KPNIH32_23120), as in step 7 of module M00001.
Step 3: 3-Phospho-D-glyceroyl phosphate <=> D-Glyceraldehyde 3-phosphate. Reaction R01061 (KPNIH32_10725, KPNIH32_12330, KPNIH32_13515), as in step 6 of module M00001.
Step 4: D-Glyceraldehyde 3-phosphate <=> Glycerone phosphate. Reaction R01015 (KPNIH32_26920), as in step 5 of module M00001.
Step 5: D-Glyceraldehyde 3-phosphate + Glycerone phosphate <=> D-Fructose 1,6-bisphosphate. Reaction R01068 (KPNIH32_00255, KPNIH32_05720, KPNIH32_23115, KPNIH32_18575), as in step 4 of module M00001.
Step 6: D-Fructose 1,6-bisphosphate <=> D-Fructose 6-phosphate. Reaction R00762 (KPNIH32_26900, KPNIH32_02560), as in step 8 of module M00003.
Step 7: D-Fructose 6-phosphate + D-Glyceraldehyde 3-phosphate <=> D-Erythrose 4-phosphate + D-Xylulose 5-phosphate. Reaction R01067 (KPNIH32_07475, KPNIH32_07480, KPNIH32_08640, KPNIH32_08645, KPNIH32_19890, KPNIH32_23130), as in step 8 of module M00004.
Step 8: D-Erythrose 4-phosphate + Glycerone phosphate <=> Sedoheptulose 1,7-bisphosphate. Sedoheptulose 1,7-bisphosphate <=> Glycerone phosphate + D-Erythrose 4-phosphate (R01829, EC 4.1.2.13). Catalysed by fructose-bisphosphate aldolase, class II: KPNIH32_00255, KPNIH32_05720, KPNIH32_23115; fructose-bisphosphate aldolase, class I: KPNIH32_18575.
Step 9: From the product of step 7: D-Erythrose 4-phosphate + D-Fructose 6-phosphate <=> Sedoheptulose 7-phosphate + D-Glyceraldehyde 3-phosphate. Reaction R08575 (KPNIH32_03855, KPNIH32_19885), as in step 7 of module M00004.
Step 10: From the product of step 8: Sedoheptulose 1,7-bisphosphate <=> Sedoheptulose 7-phosphate. Reaction R01845. No gene is listed for this step.
Step 11: Sedoheptulose 7-phosphate + D-Glyceraldehyde 3-phosphate <=> D-Ribose 5-phosphate + D-Xylulose 5-phosphate. Reaction R01641 (KPNIH32_07475, KPNIH32_07480, KPNIH32_08640, KPNIH32_08645, KPNIH32_19890, KPNIH32_23130), as in step 6 of module M00004.
Step 12: D-Ribose 5-phosphate <=> D-Ribulose 5-phosphate. Reaction R01056 (KPNIH32_23085), as in step 5 of module M00004.
Step 13: From the product of step 11: D-Xylulose 5-phosphate <=> D-Ribulose 5-phosphate. Reaction R01529 (KPNIH32_25620), as in step 4 of module M00004.
Step 14: D-Ribulose 5-phosphate <=> D-Ribulose 1,5-bisphosphate. ATP + D-Ribulose 5-phosphate <=> ADP + D-Ribulose 1,5-bisphosphate (R01523, EC 2.7.1.19). Catalysed by phosphoribulokinase: KPNIH32_25535.

Cobalamin biosynthesis, aerobic, uroporphyrinogen III => precorrin 2 => cobyrinate a,c-diamide (module M00925, partly present)
Step 1: Uroporphyrinogen III <=> Precorrin 2. Reaction R03194 (KPNIH32_21920, cysG, KPNIH32_00810), as in step 6 of module M00846.
Step 2: Precorrin 2 <=> Precorrin 3A. S-Adenosyl-L-methionine + Precorrin 2 <=> S-Adenosyl-L-homocysteine + Precorrin 3A + H+ (R03948, EC 2.1.1.130). Catalysed by precorrin-2/cobalt-factor-2 C20-methyltransferase: KPNIH32_22250.
Step 3: Precorrin 3A <=> Precorrin 3B. Reaction R05217. No gene is listed for this step.
Step 4: Precorrin 3B <=> Precorrin 4. S-Adenosyl-L-methionine + Precorrin 3B <=> S-Adenosyl-L-homocysteine + Precorrin 4 (R05180, EC 2.1.1.131). Catalysed by precorrin-3B C17-methyltransferase / cobalt-factor III methyltransferase: cbiH.
Step 5: Precorrin 4 <=> Precorrin 5. S-Adenosyl-L-methionine + Precorrin 4 <=> S-Adenosyl-L-homocysteine + Precorrin 5 (R05181, EC 2.1.1.133). Catalysed by precorrin-4/cobalt-precorrin-4 C11-methyltransferase: cbiF.
Step 6: Precorrin 5 <=> Precorrin 6X. Reaction R05219. No gene is listed for this step.
Step 7: Precorrin 6X <=> Precorrin 6Y. Precorrin 6Y + NADP+ <=> Precorrin 6X + NADPH + H+ (R05150, EC 1.3.1.54). Catalysed by precorrin-6A/cobalt-precorrin-6A reductase: KPNIH32_22260.
Step 8: Precorrin 6Y <=> Precorrin 8X. Reaction R05149. No gene is listed for this step.
Step 9: Precorrin 8X <=> Hydrogenobyrinate (R05177, EC 5.4.99.61). Catalysed by precorrin-8X/cobalt-precorrin-8 methylmutase: cbiC.
Step 10: Hydrogenobyrinate <=> Hydrogenobyrinate a,c diamide. Hydrogenobyrinate + 2 L-Glutamine + 2 ATP + 2 H2O <=> Hydrogenobyrinate a,c diamide + 2 Orthophosphate + 2 L-Glutamate + 2 ADP (R05224, EC 6.3.5.9). Catalysed by cobyrinic acid a,c-diamide synthase: KPNIH32_22305.
Step 11: Hydrogenobyrinate a,c diamide <=> Cob(II)yrinate a,c diamide. Reaction R05227. No gene is listed for this step.

Formaldehyde assimilation, serine pathway (module M00346, partly present)
Step 1: Glycine <=> L-Serine. 5,10-Methylenetetrahydrofolate + Glycine + H2O <=> Tetrahydrofolate + L-Serine (R00945, EC 2.1.2.1). Catalysed by glycine hydroxymethyltransferase: KPNIH32_20545.
